166501.0 (lanl/friendlyNets), a genome-scale metabolic model of Thermobaculum terrenum: subsystems with one or two reactions
The model file names no subsystems; reactions are grouped by the subsystem or pathway that their identifiers have in BiGG, VMH, KEGG or MetaCyc, so a group may be only a fragment of its pathway.

Benzoate degradation
1. (S)-3-Hydroxybutanoyl-CoA:NADP+ oxidoreductase (rxn01452_c0), EC 1.1.1.157
   NADP + (S)-3-Hydroxybutyryl-CoA ⇌ NADPH + Acetoacetyl-CoA + H+  (cytosol)
   Genes: ACZ42577.1

(aminomethyl)phosphonate degradation
1. diphosphate phosphohydrolase (rxn00001_c0), EC 3.6.1.1
   H2O + PPi → 2 Phosphate + H+  (cytosol)
   Genes: ACZ42618.1

Taurine and hypotaurine metabolism
1. ATP:acetate phosphotransferase (rxn00225_c0), EC 2.7.2.1, 2.7.2.15
   ATP + Acetate ⇌ Acetylphosphate + ADP  (cytosol)
   Genes: ACZ43433.1

Phenylalanine metabolism
1. acetaldehyde:NAD+ oxidoreductase (CoA-acetylating) (rxn00171_c0), EC 1.2.1.10
   Acetaldehyde + NAD + CoA ⇌ NADH + Acetyl-CoA + H+  (cytosol)
   Genes: ACZ43313.1 or ACZ41225.1
2. L-Phenylalanine:2-oxoglutarate aminotransferase (rxn00493_c0), EC 2.6.1.1, 2.6.1.5, 2.6.1.57
   2-Oxoglutarate + L-Phenylalanine ⇌ L-Glutamate + Phenylpyruvate  (cytosol)
   Genes: (ACZ41689.1 and ACZ41577.1) or ACZ42651.1 or ACZ41355.1 or ACZ41178.1

poly(ribitol phosphate) wall teichoic acid biosynthesis I (B. subtilis)
1. UDP-N-acetyl-D-mannosamine:N-acetyl-beta-D-glucosaminyldiphosphoundecaprenol beta-1,4-N-acetylmannosaminyltransferase (rxn03852_c0), EC 2.4.1.187
   UDP-N-acetyl-D-mannosamine + Undecaprenyl diphospho N-acetyl-glucosamine ⇌ N-Acetyl-beta-D-mannosaminyl-1,4-N-acetyl-D- glucosaminyldiphosphoundecaprenol + UDP  (cytosol)
   Genes: ACZ42303.1

Cyanoamino acid metabolism
1. (5-Glutamyl)-peptide:amino-acid 5-glutamyltransferase (rxn02791_c0), EC 2.3.2.2
   L-3-Cyanoalanine + L-Glutamate ⇌ gamma-Glutamyl-beta-cyanoalanine + H2O  (cytosol)
   Genes: ACZ41385.1

Steroid hormone biosynthesis
1. Estrone 3-sulfate sulfohydrolase (rxn02798_c0), EC 3.1.6.1, 3.1.6.2
   Estrone 3-sulfate + H2O ⇌ Sulfate + Estrone + H+  (cytosol)
   Genes: ACZ43498.1 or ACZ41361.1

Lipoic acid metabolism
1. ATP:lipoate adenylyltransferase (rxn07584_c0), EC 2.7.7.63
   Lipoate + ATP → Lipoyl-AMP + PPi  (cytosol)
   Genes: ACZ41593.1
2. ATP:lipoate adenylyltransferase (rxn15699_c0), EC 2.7.7.63
   (R)-Lipoic acid + ATP → PPi + Lipoyl-AMP  (cytosol)
   Genes: ACZ41593.1

L-idonate degradation
1. D-Gluconate:NADP+ 5-oxidoreductase (rxn01278_c0), EC 1.1.1.69
   NADP + GLCN ⇌ 5-Dehydrogluconate + NADPH + H+  (cytosol)
   Genes: ACZ42359.1

superoxide radicals degradation
1. Superoxide:superoxide oxidoreductase (rxn00206_c0), EC 1.15.1.1
   O2 + H2O2 → 2 O2- + 2 H+  (cytosol)
   Genes: ACZ41262.1

Butirosin and neomycin biosynthesis
1. FMNH2:NADP+ oxidoreductase (rxn03975_c0), EC 1.5.1.-, 1.5.1.29, 1.5.1.38
   NADPH + FMN + 2 H+ → NADP + FMNH2  (cytosol)
   Genes: ACZ43122.1

rubber biosynthesis
1. Farnesyl diphosphate:Isopentenyl diphosphate farnesyl cistransferase (rxn03843_c0), EC 2.5.1.-
   Isopentenyldiphosphate + Farnesyldiphosphate → trans,trans,cis-Geranylgeranyl diphosphate + PPi + H+  (cytosol)
   Genes: ACZ42422.1

Lipid A-core biosynthesis (E. coli K-12)
1. heptosyltransferase II (LPS core synthesis) (rxn08711_c0), EC 2.-.-.-
   ADP-L-glycero-D-manno-heptose + heptosyl-kdo2-lipidA ⇌ heptosyl-heptosyl-kdo2-lipidA + ADP  (cytosol)
   Genes: ACZ41595.1 or ACZ41071.1 or ACZ41070.1 or ACZ41069.1

glycerol degradation V
1. Phosphoenolpyruvate:glycerone phosphotransferase (rxn00745_c0), EC 2.7.1.121
   Glycerone + Phosphoenolpyruvate ⇌ Pyruvate + Glycerone-phosphate  (cytosol)
   Genes: ACZ43373.1 or ACZ43374.1

D-Glutamine and D-glutamate metabolism
1. UDP-N-acetylmuramate:L-alanine ligase (ADP-forming) (rxn02286_c0), EC 6.3.2.8
   UDP-MurNAc + ATP + L-Alanine → UDP-N-acetylmuramoyl-L-alanine + ADP + Phosphate + H+  (cytosol)
   Genes: ACZ42511.1
2. UDP-N-acetylmuramoyl-L-alanine:D-glutamate ligase(ADP-forming) (rxn02008_c0), EC 6.3.2.9
   D-Glutamate + ATP + UDP-N-acetylmuramoyl-L-alanine → UDP-N-acetylmuramoyl-L-alanyl-D-glutamate + ADP + Phosphate + H+  (cytosol)
   Genes: ACZ42514.1

Glutathione metabolism
1. glutathione gamma-glutamylaminopeptidase (rxn00350_c0), EC 2.3.2.2, 3.4.19.13
   GSH + H2O ⇌ L-Glutamate + Cys-Gly  (cytosol)
   Genes: ACZ41385.1
2. L-cysteinylglycine dipeptidase (rxn00650_c0), EC 3.4.11.1, 3.4.11.2, 3.4.11.23
   H2O + Cys-Gly ⇌ Glycine + L-Cysteine  (cytosol)
   Genes: ACZ41654.1 or ACZ41591.1 or ACZ42565.1 or ACZ42271.1

heterolactic fermentation
1. rxn11040 (rxn11040_c0), EC 1.1.1.343, 1.1.1.44
   6-Phospho-D-gluconate + NAD → NADH + CO2 + D-Ribulose5-phosphate  (cytosol)
   Genes: ACZ41750.1

ATP biosynthesis
1. F(1)-ATPase (rxn08173_c0), EC 3.6.3.14, 7.1.2.2
   ADP [cytosol] + Phosphate [cytosol] + 4 H+ [extracellular space] ⇌ H2O [cytosol] + ATP [cytosol] + 3 H+ [cytosol]
   Genes: (ACZ40989.1 and ACZ40986.1 and ACZ40987.1 and ACZ40985.1 and ACZ40988.1) or ACZ40990.1 or ACZ40992.1 or ACZ40991.1
2. coupling factors (F0, F1 and CF1) (rxn10042_c0), EC 3.6.3.14, 7.1.2.2
   ADP [cytosol] + Phosphate [cytosol] + 4 H+ [extracellular space] → H2O [cytosol] + ATP [cytosol] + 3 H+ [cytosol]

adenosylcobalamin biosynthesis II (aerobic)
1. S-adenosyl-L-methionine:uroporphyrinogen-III C-methyltransferase (rxn05005_c0), EC 2.1.1.107
   S-Adenosyl-L-methionine + UroporphyrinogenIII ⇌ Precorrin 1 + S-Adenosyl-homocysteine + H+  (cytosol)
   Genes: ACZ41499.1
2. S-adenosyl-L-methionine:precorrin-1 C-methyltransferase (rxn05006_c0), EC 2.1.1.107
   S-Adenosyl-L-methionine + Precorrin 1 ⇌ S-Adenosyl-homocysteine + Precorrin 2  (cytosol)
   Genes: ACZ41499.1

Carbon fixation in photosynthetic organisms
1. D-fructose-6-phosphate D-erythrose-4-phosphate-lyase (adding phosphate; acetyl-phosphate-forming) (rxn00548_c0), EC 4.1.2.22
   Phosphate + D-fructose-6-phosphate → D-Erythrose4-phosphate + H2O + Acetylphosphate  (cytosol)
   Genes: ACZ43434.1
2. D-Fructose 6-phosphate:D-glyceraldehyde-3-phosphate glycolaldehyde transferase (rxn00785_c0), EC 2.2.1.1
   D-fructose-6-phosphate + Glyceraldehyde3-phosphate ⇌ D-Xylulose5-phosphate + D-Erythrose4-phosphate  (cytosol)
   Genes: ACZ42434.1 or ACZ41336.1 or ACZ42433.1

D-Alanine metabolism
1. alanine racemase (rxn00283_c0), EC 5.1.1.1
   L-Alanine ⇌ D-Alanine  (cytosol)
   Genes: ACZ41851.1
2. D-AlanineD-Alanine ligase (ADP-forming) (rxn00851_c0), EC 6.3.2.4
   ATP + 2 D-Alanine → ADP + Phosphate + H+ + Ala-Ala  (cytosol)
   Genes: ACZ42509.1

Propanoate metabolism
1. Propionyladenylate:CoA propionyltransferase (rxn00675_c0), EC 6.2.1.1, 6.2.1.17
   Propionyladenylate + CoA → AMP + H+ + Propionyl-CoA  (cytosol)
   Genes: ACZ41798.1
2. Propane-1,3-diol:NAD+ 1-oxidoreductase (rxn01710_c0), EC 1.1.1.1, 1.1.1.202
   Propanal + NADH + H+ ⇌ Optal + NAD  (cytosol)
   Genes: ACZ43313.1 or ACZ41225.1

aerobic respiration I (cytochrome c)
1. dihydronicotinamide adenine dinucleotide-coenzyme Q reductase (rxn08975_c0), EC 1.6.5.2, 1.6.5.3, 1.6.5.9
   NADH + H+ + Ubiquinone-8 → NAD + Ubiquinol-8  (cytosol)
   Genes: ACZ43019.1 or ACZ41000.1 or ACZ41511.1
2. fumarate reductase complex (i.e. FRD, involved in anaerobic respiration, repressed in aerobic respiration) (rxn09272_c0), EC 1.3.5.1, 1.3.99.1
   Succinate + Ubiquinone-8 ⇌ Fumarate + Ubiquinol-8  (cytosol)
   Genes: ACZ41701.1 or ACZ41702.1 or (ACZ41703.1 and ACZ41704.1)

acetoin degradation
1. acetyl-CoA:acetoin O-acetyltransferase (rxn09953_c0), EC 2.3.1.190
   ACTN + NAD + CoA ⇌ NADH + Acetyl-CoA + H+ + Acetaldehyde  (cytosol)
   Genes: ACZ43696.1 or ACZ43695.1

Tryptophan metabolism
1. N-Formyl-L-kynurenine amidohydrolase (rxn01437_c0), EC 3.5.1.9
   N-Formylkynurenine + H2O ⇌ L-Kynurenine + Formate + H+  (cytosol)
   Genes: ACZ42113.1
2. rxn02989 (rxn02989_c0)
   2-Amino-3-carboxymuconate semialdehyde → H2O + Quinolinate  (cytosol)

enterobacterial common antigen biosynthesis
1. UDP-N-acetyl-D-glucosamine:undecaprenyl-phosphate N-acetyl-D-glucosamine phosphotransferase (rxn08040_c0), EC 2.7.8.33
   UDP-N-acetylglucosamine + Undecaprenylphosphate ⇌ UMP + Undecaprenyl diphospho N-acetyl-glucosamine  (cytosol)
   Genes: ACZ41924.1

phenylmercury acetate degradation
1. Hg:NADP+ oxidoreductase (rxn02021_c0), EC 1.16.1.1
   Hg + NADP ⇌ NADPH + H+ + Hg2+  (cytosol)
   Genes: ACZ42989.1

Selenocompound metabolism
1. ATP:selenide, water phosphotransferase (rxn02569_c0), EC 2.7.9.3
   Selenide + H2O + ATP → Selenophosphate + Phosphate + AMP + 2 H+  (cytosol)
   Genes: ACZ41371.1

pyruvate to cytochrome bo oxidase electron transfer
1. pyruvic (cytochrome b1) dehydrogenase (rxn09167_c0), EC 1.2.2.2, 1.2.5.1
   H2O + Pyruvate + Ubiquinone-8 → CO2 + Acetate + Ubiquinol-8  (cytosol)
   Genes: ACZ43024.1

Carbon fixation pathways in prokaryotes
1. Succinate:(acceptor) oxidoreductase (rxn00288_c0), EC 1.3.99.1
   Fumarate + FADH2 → FAD + Succinate + H+  (cytosol)
   Genes: ACZ41703.1 or ACZ41704.1

trehalose biosynthesis I
1. UDPglucose:D-glucose-6-phosphate 1-alpha-D-glucosyltransferase (rxn00605_c0), EC 2.4.1.15
   UDP-glucose + D-glucose-6-phosphate ⇌ UDP + Trehalose 6-phosphate  (cytosol)
   Genes: ACZ41756.1

Aminobenzoate degradation
1. 4-Nitrophenyl phosphate phosphohydrolase (rxn02166_c0), EC 3.1.3.1, 3.1.3.2, 3.1.3.41
   4-Nitrophenyl phosphate + H2O → PNP + Phosphate  (cytosol)
   Genes: ACZ41809.1 or ACZ43205.1 or ACZ42933.1

superpathway of histidine, purine, and pyrimidine biosynthesis
1. (S)-dihydroorotate:quinone oxidoreductase (rxn08335_c0), EC 1.3.3.1, 1.3.5.2
   S-Dihydroorotate + Ubiquinone-8 → Orotate + Ubiquinol-8  (cytosol)
   Genes: ACZ41247.1

9-decynoate biosynthesis
1. acyl-[acyl-carrier-protein] synthetase  (n-C10:0) (rxn08021_c0), EC 6.2.1.20
   Decanoate + ATP + ACP → PPi + AMP + H+ + Decanoyl-ACP  (cytosol)
   Genes: ACZ42547.1

sedoheptulose bisphosphate bypass
1. ATP:Sedoheptulose 7-phosphate 1-phosphotransferase (rxn01343_c0), EC 2.7.1.11
   ATP + Sedoheptulose7-phosphate → Sedoheptulose 1,7-bisphosphate + ADP + H+  (cytosol)
   Genes: ACZ42700.1

pentose phosphate pathway (oxidative branch) I
1. D-glucose-6-phosphate:NADP+ 1-oxidoreductase (rxn00604_c0), EC 1.1.1.363, 1.1.1.49
   NADP + D-glucose-6-phosphate ⇌ NADPH + H+ + 6-phospho-D-glucono-1-5-lactone  (cytosol)
   Genes: ACZ41335.1

thiamine diphosphate biosynthesis I (E. coli)
1. thiamin phosphate synthase (rxn23043_c0), EC 2.5.1.3
   (2R,5Z)-4-methyl-5-[2-(phosphonatooxy)ethylidene]-2,5-dihydro-1,3-thiazole-2-carboxylate + 2 H+ + 4-Amino-2-methyl-5-diphosphomethylpyrimidine → CO2 + PPi + Thiamine phosphate  (cytosol)
   Genes: ACZ41562.1 or ACZ42131.1

base-degraded thiamine salvage
1. 4-amino-5-aminomethyl-2-methylpyrimidine aminohydrolase (rxn16839_c0), EC 3.5.99.2
   (4-amino-2-methylpyrimidin-5-yl)methanaminium + H2O + H+ ⇌ NH3 + Toxopyrimidine  (cytosol)
   Genes: ACZ43332.1 or ACZ41561.1

bis(guanylyl molybdenum cofactor) biosynthesis
1. rxn41683_c0
   H+ + Molybdopterin + Mo-molybdopterin ⇌ H2O + bis(molybdenum cofactor)  (cytosol)
   Genes: ACZ42372.1
2. rxn44539_c0, EC 2.7.7.77
   bis(molybdenum cofactor) + 2 GTP ⇌ bis(guanylyl molybdopterin) cofactor + 2 PPi  (cytosol)
   Genes: ACZ42372.1

cytidylyl molybdenum cofactor biosynthesis
1. molybdenum cofactor cytidylyltransferase (rxn26361_c0), EC 2.7.7.76
   CTP + Mo-molybdopterin ⇌ MCD + PPi  (cytosol)
   Genes: ACZ42321.1

guanylyl molybdenum cofactor biosynthesis
1. MobA (rxn26021_c0), EC 2.7.7.77
   GTP + Mo-molybdopterin ⇌ MGD + PPi  (cytosol)
   Genes: ACZ42372.1

pyruvate fermentation to acetate and lactate I
1. pyruvate:NAD+ 2-oxidoreductase (CoA-acetylating) (rxn00154_c0), EC 1.2.1.-, 1.2.1.M10, 1.2.4.1
   NAD + CoA + Pyruvate → NADH + CO2 + Acetyl-CoA  (cytosol)
   Genes: ACZ41012.1 or ACZ41013.1 or ACZ41014.1 or ACZ42357.1

S-methyl-5'-thioadenosine degradation III
1. S-methyl-5'-thioadenosine amidohydrolase (rxn16503_c0), EC 3.5.4.31
   H2O + H+ + 5-Methylthioadenosine → 5'-Deoxy-5'-methylthioinosine + NH3  (cytosol)
   Genes: ACZ42392.1 or ACZ42392.1

bis(tungstenpterin) cofactor biosynthesis
1. tungstate transport via ABC system (periplasm) (rxn09333_c0), EC 7.3.2.g
   tungstate [extracellular space] + H2O [cytosol] + ATP [cytosol] → tungstate [cytosol] + ADP [cytosol] + Phosphate [cytosol] + H+ [cytosol]
   Genes: ACZ42365.1 or ACZ42628.1

arsenic detoxification (yeast)
1. arsenite:proton antiport (rxn42976_c0)
   Arsenite [cytosol] + H+ [extracellular space] ⇌ Arsenite [extracellular space] + H+ [cytosol]
   Genes: ACZ42004.1

methylerythritol phosphate pathway I
1. rxn43581_c0, EC 1.17.7.3
   Oxidized-flavodoxins + H2O + 1-Hydroxy-2-methyl-2-butenyl 4-diphosphate ⇌ Reduced-flavodoxins + 2 H+ + 2-C-methyl-D-erythritol2-4-cyclodiphosphate  (cytosol)
   Genes: ACZ40950.1

lipoate biosynthesis and incorporation III (Bacillus)
1. octanoyl:GcvH transferase (rxn23336_c0), EC 2.3.1.181
   Gcv-H + Octanoyl-ACP ⇌ N(6)-octanoyl-L-lysine residue + H+ + ACP  (cytosol)
   Genes: ACZ41019.1

glycogen degradation I
1. maltodextrin phosphorylase (rxn26127_c0), EC 2.4.1.1
   Phosphate + Maltotetraose → Glucose-1-phosphate + Amylotriose  (cytosol)
   Genes: ACZ41795.1

Lysine degradation
1. 6-Amino-2-oxohexanoate cyclation (rxn02916_c0)
   2-Oxo-6-aminocaproate → delta1-Piperideine-2-carboxylate + H2O + H+  (cytosol)

L-lysine degradation VII
1. RXN-8243 (rxn24718_c0)
   H2O2 + 2-Oxo-6-aminocaproate → 5-Aminopentanoate + H2O + CO2  (cytosol)

pyridoxal 5'-phosphate biosynthesis II
1. pyridoxal 5'-phosphate synthase (glutamine hydrolyzing) (rxn21635_c0), EC 4.3.3.6
   L-Glutamine + ribose-5-phosphate + Glyceraldehyde3-phosphate → 3 H2O + Phosphate + Pyridoxal phosphate + L-Glutamate + H+  (cytosol)

dissimilatory sulfate reduction II (to thiosulfate)
1. rxn46249_c0
   3 H2O + H2S2O3 + 2 an oxidized electron carrier → 3 H+ + 2 Sulfite + 2 A(H2)  (cytosol)
2. R186-RXN (rxn20677_c0)
   Sulfite + Trithionate + A(H2) → H2S2O3 + an oxidized electron carrier  (cytosol)

L-methionine biosynthesis I
1. rxn41492_c0
   Dehydroalanine → 2-iminiopropanoate  (cytosol)
2. rxn44493_c0
   H2O + 2-iminiopropanoate → NH3 + Pyruvate  (cytosol)

L-cysteine degradation II
1. rxn47875_c0
   L-Cysteine → H+ + H2S + Dehydroalanine  (cytosol)

2-aminoethylphosphonate degradation III
1. (2-aminoethyl)phosphonate,2-oxoglutarate:oxygen oxidoreductase (1-hydroxylating) (rxn40458_c0), EC 1.14.11.46
   O2 + 2-Oxoglutarate + Ciliatine → 1-Hydroxy-2-aminoethylphosphonate + CO2 + Succinate  (cytosol)
2. 2-amino-1-hydroxyethylphosphonate:oxygen 1-oxidoreductase (glycine-forming) (rxn40456_c0), EC 1.13.11.78
   O2 + 1-Hydroxy-2-aminoethylphosphonate → Phosphate + Glycine + 2 H+  (cytosol)